A KEGG organism pathway
Organism: Prosthecochloris sp. CIB 2401 (Prokaryotes > Bacteria > Chlorobiota > Prosthecochloris)
Genes are placed on KEGG's reference pathway by orthology. The organism may not use every step.

## Genes
Ptc2401_00097: 16S ribosomal RNA [K01977]
Ptc2401_00110: 16S ribosomal RNA [K01977]
Ptc2401_00100: 23S ribosomal RNA [K01980]
Ptc2401_00113: 23S ribosomal RNA [K01980]
Ptc2401_00101: 5S ribosomal RNA [K01985]
Ptc2401_00114: 5S ribosomal RNA [K01985]
rpsA (Ptc2401_01892): 30S ribosomal protein S1 [K02945]
rpsB (Ptc2401_01907): 30S ribosomal protein S2 [K02967]
rpsC (Ptc2401_02111): 30S ribosomal protein S3 [K02982]
rpsD (Ptc2401_02091): 30S ribosomal protein S4 [K02986]
rpsE (Ptc2401_02099): 30S ribosomal protein S5 [K02988]
rpsF (Ptc2401_00120): 30S ribosomal protein S6 [K02990]
rpsG (Ptc2401_02121): 30S ribosomal protein S7 [K02992]
rpsH (Ptc2401_02102): 30S ribosomal protein S8 [K02994]
rpsI (Ptc2401_01908): 30S ribosomal protein S9 [K02996]
rpsJ (Ptc2401_02118): 30S ribosomal protein S10 [K02946]
rpsK (Ptc2401_02092): 30S ribosomal protein S11 [K02948]
rpsL (Ptc2401_02122): 30S ribosomal protein S12 [K02950]
rpsM (Ptc2401_02093): 30S ribosomal protein S13 [K02952]
rpsN2 (Ptc2401_02103): Alternate 30S ribosomal protein S14 [K02954]
rpsO (Ptc2401_00386): 30S ribosomal protein S15 [K02956]
rpsP (Ptc2401_01076): 30S ribosomal protein S16 [K02959]
rpsQ (Ptc2401_02108): 30S ribosomal protein S17 [K02961]
rpsR (Ptc2401_00122): 30S ribosomal protein S18 [K02963]
rpsS (Ptc2401_02113): 30S ribosomal protein S19 [K02965]
rpsT (Ptc2401_00405): 30S ribosomal protein S20 [K02968]
Ptc2401_02019: 30S ribosomal protein S21 [K02970]
rplA (Ptc2401_00264): 50S ribosomal protein L1 [K02863]
rplB (Ptc2401_02114): 50S ribosomal protein L2 [K02886]
rplC (Ptc2401_02117): 50S ribosomal protein L3 [K02906]
rplD (Ptc2401_02116): 50S ribosomal protein L4 [K02926]
rplE (Ptc2401_02104): 50S ribosomal protein L5 [K02931]
rplF (Ptc2401_02101): 50S ribosomal protein L6 [K02933]
rplI (Ptc2401_00123): 50S ribosomal protein L9 [K02939]
rplJ (Ptc2401_00265): 50S ribosomal protein L10 [K02864]
rplK (Ptc2401_00263): 50S ribosomal protein L11 [K02867]
rplL (Ptc2401_00266): 50S ribosomal protein L7/L12 [K02935]
rplM (Ptc2401_01909): 50S ribosomal protein L13 [K02871]
rplN (Ptc2401_02107): 50S ribosomal protein L14 [K02874]
rplO (Ptc2401_02097): 50S ribosomal protein L15 [K02876]
rplP (Ptc2401_02110): 50S ribosomal protein L16 [K02878]
rplQ (Ptc2401_02089): 50S ribosomal protein L17 [K02879]
rplR (Ptc2401_02100): 50S ribosomal protein L18 [K02881]
rplS (Ptc2401_01079): 50S ribosomal protein L19 [K02884]
rplT (Ptc2401_00126): 50S ribosomal protein L20 [K02887]
rplU (Ptc2401_00608): 50S ribosomal protein L21 [K02888]
rplV (Ptc2401_02112): 50S ribosomal protein L22 [K02890]
rplW (Ptc2401_02115): 50S ribosomal protein L23 [K02892]
rplX (Ptc2401_02105): 50S ribosomal protein L24 [K02895]
ctc (Ptc2401_00710): 50S ribosomal protein L25 [K02897]
rpmA (Ptc2401_00607): 50S ribosomal protein L27 [K02899]
rpmB (Ptc2401_00565): 50S ribosomal protein L28 [K02902]
rpmC (Ptc2401_02109): 50S ribosomal protein L29 [K02904]
rpmD (Ptc2401_02098): 50S ribosomal protein L30 [K02907]
rpmE (Ptc2401_01950): 50S ribosomal protein L31 [K02909]
rpmG (Ptc2401_00703): 50S ribosomal protein L33 [K02913]
Ptc2401_00127: 50S ribosomal protein L35 [K02916]

Name of this pathway: Ribosome - Prosthecochloris sp. CIB 2401
KEGG pathway proc03010
Class: Genetic Information Processing > Translation
